Transport, Outer Membrane Porin in Escherichia coli str. K-12 substr. MG1655 (part 2 of 2)
Subsystem of iML1515 (ecModels, model), a genome-scale metabolic model of Escherichia coli str. K-12 substr. MG1655. It holds 276 reactions and 9 genes.

141. D-glucuronate 1-phosphate transport via diffusion (extracellular to periplasm) (GLCUR1Ptex)
   D-Glucuronate 1-phosphate [extracellular space] <-> D-Glucuronate 1-phosphate [periplasm]
   Genes: ompN or phoE or ompF or ompC

142. UDP-D-glucuronate transport via diffusion (extracellular to periplasm) (UDPGLCURtex)
   UDP-D-glucuronate [extracellular space] <-> UDP-D-glucuronate [periplasm]
   Genes: ompN or phoE or ompF or ompC

143. Isethionate transport via diffusion (extracellular to periplasm) (ISETACtex)
   Isethionic acid [extracellular space] <-> Isethionic acid [periplasm]
   Genes: ompN or phoE or ompF or ompC

144. UDPglucose transport via diffusion (extracellular to periplasm) (UDPGtex)
   UDPglucose [extracellular space] <-> UDPglucose [periplasm]
   Genes: ompN or phoE or ompF or ompC

145. UDPgalactose transport via diffusion (extracellular to periplasm) (UDPGALtex)
   UDPgalactose [extracellular space] <-> UDPgalactose [periplasm]
   Genes: ompC or ompF or ompN or phoE

146. N-acetyl-D-glucosamine 1-phosphate transport via diffusion (extracellular to periplasm) (ACGAM1Ptex)
   N-Acetyl-D-glucosamine 1-phosphate [extracellular space] <-> N-Acetyl-D-glucosamine 1-phosphate [periplasm]
   Genes: ompN or phoE or ompF or ompC

147. UDP-N-acetyl-D-glucosamine transport via diffusion (extracellular to periplasm) (UACGAMtex)
   UDP-N-acetyl-D-glucosamine [extracellular space] <-> UDP-N-acetyl-D-glucosamine [periplasm]
   Genes: ompN or phoE or ompF or ompC

148. UDP-N-acetyl-D-galactosamine transport via diffusion (extracellular to periplasm) (UDPACGALtex)
   UDP-N-acetyl-D-galactosamine [extracellular space] <-> UDP-N-acetyl-D-galactosamine [periplasm]
   Genes: ompN or phoE or ompF or ompC

149. Methanesulfonate transport via diffusion (extracellular to periplasm) (MSO3tex)
   Methanesulfonate [extracellular space] <-> Methanesulfonate [periplasm]
   Genes: ompN or phoE or ompF or ompC

150. Glycerol-2-phosphate transport via diffusion (extracellular to periplasm) (GLYC2Ptex)
   Glycerol 2-phosphate [extracellular space] <-> Glycerol 2-phosphate [periplasm]
   Genes: ompN or phoE or ompF or ompC

151. Phospho-L-serine transport via diffusion (extracellular to periplasm) (PSERtex)
   O-Phospho-L-serine [extracellular space] <-> O-Phospho-L-serine [periplasm]
   Genes: ompN or phoE or ompF or ompC

152. Ribose 5-phosphate transport via diffusion (extracellular to periplasm) (R5Ptex)
   Alpha-D-Ribose 5-phosphate [extracellular space] <-> Alpha-D-Ribose 5-phosphate [periplasm]
   Genes: ompN or phoE or ompF or ompC

153. Phospho-L-threonine transport via diffusion (extracellular to periplasm) (THRPtex)
   L-Threonine O-3-phosphate [extracellular space] <-> L-Threonine O-3-phosphate [periplasm]
   Genes: ompN or phoE or ompF or ompC

154. Phopho-L-tyrosine transport via diffusion (extracellular to periplasm) (TYRPtex)
   Phosphotyrosine [extracellular space] <-> Phosphotyrosine [periplasm]
   Genes: ompN or phoE or ompF or ompC

155. Citrate transport via diffusion (extracellular to periplasm) (CITtex)
   Citrate [extracellular space] <-> Citrate [periplasm]
   Genes: ompN or phoE or ompF or ompC

156. N-Acetyl-D-glucosamine transport via diffusion (extracellular to periplasm) (ACGAtex)
   N-Acetyl-D-glucosamine [extracellular space] <-> N-Acetyl-D-glucosamine [periplasm]
   Genes: ompN or phoE or ompF or ompC

157. Glucose 6-phosphate transport via diffusion (extracellular to periplasm) (G6Ptex)
   D-Glucose 6-phosphate [extracellular space] <-> D-Glucose 6-phosphate [periplasm]
   Genes: ompN or phoE or ompF or ompC

158. Molybdate transport via diffusion (extracellular to periplasm) (MOBDtex)
   Molybdate [extracellular space] <-> Molybdate [periplasm]
   Genes: ompN or phoE or ompF or ompC

159. Nickel transport via diffusion (extracellular to periplasm) (NI2tex)
   Nickel [extracellular space] <-> Nickel [periplasm]
   Genes: ompN or phoE or ompF or ompC

160. Hydrogen peroxide transport via diffusion (external) (H2O2tex)
   Hydrogen peroxide [extracellular space] <-> Hydrogen peroxide [periplasm]
   Genes: ompN or phoE or ompF or ompC

161. Adenine transport via diffusion (extracellular to periplasm) (ADEtex)
   Adenine [extracellular space] <-> Adenine [periplasm]
   Genes: ompN or phoE or ompF or ompC

162. Agmatine transport via diffusion (extracellular to periplasm) (AGMtex)
   Agmatine [extracellular space] <-> Agmatine [periplasm]
   Genes: ompN or phoE or ompF or ompC

163. L-alanine transport via diffusion (extracellular to periplasm) (ALAtex)
   L-Alanine [extracellular space] <-> L-Alanine [periplasm]
   Genes: ompC or phoE or ompN or ompF

164. Beta-alanine transport via diffusion (extracellular to periplasm) (BALAtex)
   Beta-Alanine [extracellular space] <-> Beta-Alanine [periplasm]
   Genes: ompN or phoE or ompF or ompC

165. D-Alanine transport via diffusion (extracellular to periplasm) (DALAtex)
   D-Alanine [extracellular space] <-> D-Alanine [periplasm]
   Genes: ompN or phoE or ompF or ompC

166. AMP transport via diffusion (extracellular to periplasm) (AMPtex)
   AMP [extracellular space] <-> AMP [periplasm]
   Genes: ompF or ompC or phoE or ompN

167. L-arabinose transport via diffusion (extracellular to periplasm) (ARBtex)
   L-Arabinose [extracellular space] <-> L-Arabinose [periplasm]
   Genes: ompN or phoE or ompF or ompC

168. L-arginine transport via diffusion (extracellular to periplasm) (ARGtex)
   L-Arginine [extracellular space] <-> L-Arginine [periplasm]
   Genes: ompN or phoE or ompF or ompC

169. L-ascorbate transport via diffusion (extracellular to periplasm) (ASCBtex)
   L-Ascorbate [extracellular space] <-> L-Ascorbate [periplasm]
   Genes: ompN or phoE or ompF or ompC

170. S-methyl-L-methionine transport via diffusion (extracellular to periplasm) (MMETtex)
   S-Methyl-L-methionine [extracellular space] <-> S-Methyl-L-methionine [periplasm]
   Genes: ompN or phoE or ompF or ompC

171. Iron (III) transport via diffusion (extracellular to periplasm) (FE3tex)
   Iron (Fe3+) [extracellular space] <-> Iron (Fe3+) [periplasm]
   Genes: ompN or phoE or ompF or ompC

172. Magnesium (Mg+2) transport via diffusion (extracellular to periplasm) (MG2tex)
   Magnesium [extracellular space] <-> Magnesium [periplasm]
   Genes: ompN or phoE or ompF or ompC

173. Zinc (Zn+2) transport via diffusion (extracellular to periplasm) (Zn2tex)
   Zinc [extracellular space] <-> Zinc [periplasm]
   Genes: ompN or phoE or ompF or ompC

174. Cadmium (Cd+2) transport via diffusion (extracellular to periplasm) (CD2tex)
   Cadmium [extracellular space] <-> Cadmium [periplasm]
   Genes: ompN or phoE or ompF or ompC

175. Arsenite transport via diffusion (extracellular to periplasm) (ASO3tex)
   Arsenite [extracellular space] <-> Arsenite [periplasm]
   Genes: ompN or phoE or ompF or ompC

176. 2-O-alpha-mannosyl-D-glycerate transport via diffusion (extracellular to periplasm) (MANGLYCtex)
   2(alpha-D-Mannosyl)-D-glycerate [extracellular space] <-> 2(alpha-D-Mannosyl)-D-glycerate [periplasm]
   Genes: ompN or phoE or ompF or ompC

177. D-fructuronate transport via diffusion (extracellular) (FRUURtex)
   D-Fructuronate [extracellular space] <-> D-Fructuronate [periplasm]
   Genes: ompN or phoE or ompF or ompC

178. D-glycerate transport via diffusion (extracellular to periplasm) (GLYCAtex)
   (R)-Glycerate [extracellular space] <-> (R)-Glycerate [periplasm]
   Genes: ompN or phoE or ompF or ompC

179. Cobalt (Co+2) transport via diffusion (extracellular to periplasm) (COBALT2tex)
   Co2+ [extracellular space] <-> Co2+ [periplasm]
   Genes: ompN or phoE or ompF or ompC

180. DIMP transport via diffusion (extracellular to periplasm) (DIMPtex)
   DIMP C10H12N4O7P [extracellular space] <-> DIMP C10H12N4O7P [periplasm]
   Genes: ompN or phoE or ompF or ompC

181. Xanthosine transport via diffusion (extracellular to periplasm) (XTSNtex)
   Xanthosine [extracellular space] <-> Xanthosine [periplasm]
   Genes: ompN or phoE or ompF or ompC

182. Mercury (Hg+2) transport via diffusion (extracellular to periplasm) (HG2tex)
   Mercury charged 2 [extracellular space] <-> Mercury charged 2 [periplasm]
   Genes: ompN or phoE or ompF or ompC

183. Dihydroxyacetone transport via diffusion (extracellular to periplasm) (DHAtex)
   Dihydroxyacetone [extracellular space] <-> Dihydroxyacetone [periplasm]
   Genes: ompN or phoE or ompF or ompC

184. Ethanol transport via diffusion (extracellular to periplasm) (ETOHtex)
   Ethanol [extracellular space] <-> Ethanol [periplasm]
   Genes: ompN or phoE or ompF or ompC

185. Acetoacetate transport via diffusion (extracellular to periplasm) (ACACtex)
   Acetoacetate [extracellular space] <-> Acetoacetate [periplasm]
   Genes: ompN or phoE or ompF or ompC

186. H2s transport via diffusion (extracellular to periplasm) (H2Stex)
   Hydrogen sulfide [extracellular space] <-> Hydrogen sulfide [periplasm]
   Genes: phoE or ompN or ompC or ompF

187. LalaDgluMdapDala (pentapeptide) transport via diffusion (extracellular to periplasm) (4PEPTtex)
   L-alanine-D-glutamate-meso-2,6-diaminoheptanedioate-D-alanine [extracellular space] <-> L-alanine-D-glutamate-meso-2,6-diaminoheptanedioate-D-alanine [periplasm]
   Genes: ompN or phoE or ompF or ompC

188. Copper (Cu+2) transport via diffusion (extracellular to periplasm) (CU2tex)
   Copper [extracellular space] <-> Copper [periplasm]
   Genes: phoE or ompN or ompC or ompF

189. Chloride (Cl-1) transport via diffusion (extracellular to periplasm) (CLtex)
   Chloride [extracellular space] <-> Chloride [periplasm]
   Genes: ompN or phoE or ompF or ompC

190. L-proline transport via diffusion (extracellular to periplasm) (PROtex)
   L-Proline [extracellular space] <-> L-Proline [periplasm]
   Genes: phoE or ompN or ompC or ompF

191. D-sorbitol transport via diffusion (extracellular to periplasm) (SBTtex)
   D-Sorbitol [extracellular space] <-> D-Sorbitol [periplasm]
   Genes: ompN or phoE or ompF or ompC

192. Alpha-ketoglutarate transport via diffusion (extracellular to periplasm) (AKGtex)
   2-Oxoglutarate [extracellular space] <-> 2-Oxoglutarate [periplasm]
   Genes: ompN or phoE or ompF or ompC

193. Allantoin transport via diffusion (extracellular to periplasm) (ALLTNtex)
   Allantoin [extracellular space] <-> Allantoin [periplasm]
   Genes: ompN or phoE or ompF or ompC

194. L-asparagine transport via diffusion (extracellular to periplasm) (ASNtex)
   L-Asparagine [extracellular space] <-> L-Asparagine [periplasm]
   Genes: ompN or phoE or ompF or ompC

195. Tyramine transport via diffusion (extracellular to periplasm) (TYMtex)
   Tyramine [extracellular space] <-> Tyramine [periplasm]
   Genes: ompN or phoE or ompF or ompC

196. CMP transport via diffusion (extracellular to periplasm) (CMPtex)
   CMP [extracellular space] <-> CMP [periplasm]
   Genes: ompN or phoE or ompF or ompC

197. DUMP transport via diffusion (extracellular to periplasm) (DUMPtex)
   DUMP [extracellular space] <-> DUMP [periplasm]
   Genes: ompN or phoE or ompF or ompC

198. XMP transport via diffusion (extracellular to periplasm) (XMPtex)
   Xanthosine 5'-phosphate [extracellular space] <-> Xanthosine 5'-phosphate [periplasm]
   Genes: ompN or phoE or ompF or ompC

199. LalaDgluMdap (tripeptide) transport via diffusion (extracellular to periplasm) (3PEPTtex)
   L-alanine-D-glutamate-meso-2,6-diaminoheptanedioate [extracellular space] <-> L-alanine-D-glutamate-meso-2,6-diaminoheptanedioate [periplasm]
   Genes: ompN or phoE or ompF or ompC

200. GlcNAc-anhMurNAc transport via diffusion (extracellular to periplasm) (ANHGMtex)
   N-Acetyl-D-glucosamine(anhydrous)N-Acetylmuramic acid [extracellular space] <-> N-Acetyl-D-glucosamine(anhydrous)N-Acetylmuramic acid [periplasm]
   Genes: ompN or phoE or ompF or ompC

201. Formaldehyde transport via diffusion (extracellular to periplasm) (FALDtex)
   Formaldehyde [extracellular space] <-> Formaldehyde [periplasm]
   Genes: ompN or phoE or ompF or ompC

202. D-cysteine transport via diffusion (extracellular to periplasm) (CYSDtex)
   D-Cysteine [extracellular space] <-> D-Cysteine [periplasm]
   Genes: ompN or phoE or ompF or ompC

203. Glycero-3-phospho-1-inositol transport via diffusion (extracellular to periplasm) (G3PItex)
   Sn-Glycero-3-phospho-1-inositol [extracellular space] <-> Sn-Glycero-3-phospho-1-inositol [periplasm]
   Genes: ompN or phoE or ompF or ompC

204. Glycerophoglycerol transport via diffusion (extracellular to periplasm) (G3PGtex)
   Glycerophosphoglycerol [extracellular space] <-> Glycerophosphoglycerol [periplasm]
   Genes: ompN or phoE or ompF or ompC

205. Glycero-3-phosphoethanolamine transport via diffusion (extracellular to periplasm) (G3PEtex)
   Sn-Glycero-3-phosphoethanolamine [extracellular space] <-> Sn-Glycero-3-phosphoethanolamine [periplasm]
   Genes: ompC or ompF or ompN or phoE

206. Glycero-3-phosphocholine transport via diffusion (extracellular to periplasm) (G3PCtex)
   Sn-Glycero-3-phosphocholine [extracellular space] <-> Sn-Glycero-3-phosphocholine [periplasm]
   Genes: ompN or phoE or ompF or ompC

207. DAMP transport via diffusion (extracellular to periplasm) (DAMPtex)
   DAMP [extracellular space] <-> DAMP [periplasm]
   Genes: ompN or phoE or ompF or ompC

208. DCMP transport via diffusion (extracellular to periplasm) (DCMPtex)
   DCMP [extracellular space] <-> DCMP [periplasm]
   Genes: ompN or phoE or ompF or ompC

209. DGMP transport via diffusion (extracellular to periplasm) (DGMPtex)
   DGMP [extracellular space] <-> DGMP [periplasm]
   Genes: ompN or phoE or ompF or ompC

210. DTMP transport via diffusion (extracellular to periplasm) (DTMPtex)
   DTMP [extracellular space] <-> DTMP [periplasm]
   Genes: ompN or phoE or ompF or ompC

211. GMP transport via diffusion (extracellular to periplasm) (GMPtex)
   GMP [extracellular space] <-> GMP [periplasm]
   Genes: ompF or ompC or phoE or ompN

212. IMP transport via diffusion (extracellular to periplasm) (IMPtex)
   IMP [extracellular space] <-> IMP [periplasm]
   Genes: ompN or phoE or ompF or ompC

213. UMP transport via diffusion (extracellular to periplasm) (UMPtex)
   UMP [extracellular space] <-> UMP [periplasm]
   Genes: ompC or ompF or ompN or phoE

214. D-glucose 1-phosphate transport via diffusion (G1Ptex)
   D-Glucose 1-phosphate [extracellular space] <-> D-Glucose 1-phosphate [periplasm]
   Genes: ompN or phoE or ompF or ompC

215. Shikimate transport via diffusion (extracellular to periplasm) (SKMtex)
   Shikimate [extracellular space] <-> Shikimate [periplasm]
   Genes: ompN or phoE or ompF or ompC

216. Manganese (Mn+2) transport via diffusion (extracellular to periplasm) (MNtex)
   Manganese [extracellular space] <-> Manganese [periplasm]
   Genes: ompN or phoE or ompF or ompC

217. D-galactose 1-phosphate transport via diffusion (extracellular to periplasm) (GAL1Ptex)
   Alpha-D-Galactose 1-phosphate [extracellular space] <-> Alpha-D-Galactose 1-phosphate [periplasm]
   Genes: ompN or phoE or ompF or ompC

218. Superoxide anion transport via diffusion (extracellular to periplasm) (O2Stex)
   Superoxide anion [extracellular space] <-> Superoxide anion [periplasm]
   Genes: phoE or ompN or ompC or ompF

219. L-homoserine transport via diffusion (extracellular to periplasm) (HOMtex)
   L-Homoserine [extracellular space] <-> L-Homoserine [periplasm]
   Genes: ompN or phoE or ompF or ompC

220. SO2 transport via diffusion (extracellular to periplasm) (SO2tex)
   Sulfur dioxide [extracellular space] <-> Sulfur dioxide [periplasm]
   Genes: ompN or phoE or ompF or ompC

221. O-Acetyl-L-serine transport via diffusion (extracellular to periplasm) (ACSERtex)
   O-Acetyl-L-serine [extracellular space] <-> O-Acetyl-L-serine [periplasm]
   Genes: phoE or ompN or ompC or ompF

222. D-alanyl-D-alanine (DalaDala) transport via diffusion (extracellular to periplasm) (ALAALAtex)
   D-Alanyl-D-alanine [extracellular space] <-> D-Alanyl-D-alanine [periplasm]
   Genes: ompN or phoE or ompF or ompC

223. Malate transport via diffusion (extracellular to periplasm) (MALtex)
   L-Malate [extracellular space] <-> L-Malate [periplasm]
   Genes: ompN or phoE or ompF or ompC

224. Nitrate transport via diffusion (extracellular to periplasm) (NO3tex)
   Nitrate [extracellular space] <-> Nitrate [periplasm]
   Genes: ompF or ompN or phoE or ompC

225. Guanosine transport via diffusion (extracellular to periplasm) (GSNtex)
   Guanosine [extracellular space] <-> Guanosine [periplasm]
   Genes: ompN or phoE or ompF or ompC

226. Formate transport via diffusion (extracellular to periplasm) (FORtex)
   Formate [extracellular space] <-> Formate [periplasm]
   Genes: ompN or phoE or ompF or ompC

227. Ribose transport via diffusion (extracellular to periplasm) (RIBtex)
   D-Ribose [extracellular space] <-> D-Ribose [periplasm]
   Genes: ompN or phoE or ompF or ompC

228. Thiamine transport via diffusion (extracellular to periplasm) (THMtex)
   Thiamin [extracellular space] <-> Thiamin [periplasm]
   Genes: ompN or phoE or ompF or ompC

229. L-xylulose transport via diffusion (extracellular to periplasm) (XYLUtex)
   L-Xylulose [extracellular space] <-> L-Xylulose [periplasm]
   Genes: ompN or phoE or ompF or ompC

230. Allose transport via diffusion (extracellular to periplasm) (ALLtex)
   D-Allose [extracellular space] <-> D-Allose [periplasm]
   Genes: ompN or ompF or phoE or ompC

231. Dihydroxyphenylacetaldehyde transport via diffusion (extracellular to periplasm) (34dhpactex)
   3,4-Dihydroxyphenylacetaldehyde [extracellular space] <-> 3,4-Dihydroxyphenylacetaldehyde [periplasm]
   Genes: ompN or phoE or ompF or ompC

232. 2,3-diaminopropionate transport via diffusion (23DAPPAtex)
   2,3-diaminopropionate [extracellular space] <-> 2,3-diaminopropionate [periplasm]
   Genes: ompN or phoE or ompF or ompC

233. Propanal transport via diffusion (extracellular to periplasm) (PPALtex)
   Propanal [extracellular space] <-> Propanal [periplasm]
   Genes: ompN or phoE or ompF or ompC

234. Calcium (Ca+2) transport via diffusion (extracellular to periplasm) (CA2tex), EC 3.6.3.8
   Calcium [extracellular space] <-> Calcium [periplasm]
   Genes: ompN or phoE or ompF or ompC

235. Copper (Cu+1) transport via diffusion (extracellular to periplasm) (CUtex)
   Cu+ [extracellular space] <-> Cu+ [periplasm]
   Genes: ompN or phoE or ompF or ompC

236. (R)-Propane-1,2-diol transport via diffusion (extracellular to periplasm) (12PPDRtex)
   (R)-Propane-1,2-diol [extracellular space] <-> (R)-Propane-1,2-diol [periplasm]
   Genes: ompN or phoE or ompF or ompC

237. Fructose 6-phosphate transport via diffusion (extracellular to periplasm) (F6Ptex)
   D-Fructose 6-phosphate [extracellular space] <-> D-Fructose 6-phosphate [periplasm]
   Genes: ompN or phoE or ompF or ompC

238. D-glucosamine 6-phosphate transport via diffusion (extracellular to periplasm) (GAMAN6Ptex)
   D-Glucosamine 6-phosphate [extracellular space] <-> D-Glucosamine 6-phosphate [periplasm]
   Genes: ompN or phoE or ompF or ompC

239. L-Prolinylglycine transport via diffusion (extracellular to periplasm) (PROGLYtex)
   L-Prolinylglycine [extracellular space] <-> L-Prolinylglycine [periplasm]
   Genes: ompN or phoE or ompF or ompC

240. L-Cysteinylglycine transport via diffusion (extracellular to periplasm) (CGLYtex)
   Cys Gly [extracellular space] <-> Cys Gly [periplasm]
   Genes: ompN or phoE or ompF or ompC

241. Glutathione (ox) transport via diffusion (extracellular to periplasm) (GTHOXtex)
   Oxidized glutathione [extracellular space] <-> Oxidized glutathione [periplasm]
   Genes: ompN or phoE or ompF or ompC

242. Glutathione transport via diffusion (extracellular to periplasm) (GTHRDtex)
   Reduced glutathione [extracellular space] <-> Reduced glutathione [periplasm]
   Genes: ompN or phoE or ompF or ompC

243. Tungstate transport via diffusion (extracellular to periplasm) (TUNGStex)
   Tungstate [extracellular space] <-> Tungstate [periplasm]
   Genes: ompN or ompF or ompC or phoE

244. L-galactonate transport via diffusion (extracellular to periplasm) (GALCTNLtex)
   L-Galactonate [extracellular space] <-> L-Galactonate [periplasm]
   Genes: ompF or ompC or ompN or phoE

245. D-Malate transport via diffusion (extracellular to periplasm) (MALDtex)
   D-Malate [extracellular space] <-> D-Malate [periplasm]
   Genes: phoE or ompN or ompC or ompF

246. Orotate transport via diffusion (extracellular to periplasm) (OROTtex)
   Orotate [extracellular space] <-> Orotate [periplasm]
   Genes: ompC or ompN or ompF or phoE

247. 5-Dehydro-D-gluconate transport via diffusion (extracellular to periplasm) (5DGLCNtex)
   5-Dehydro-D-gluconate [extracellular space] <-> 5-Dehydro-D-gluconate [periplasm]
   Genes: ompF or ompN or phoE or ompC

248. Propionate transport via diffusion (PPAtex)
   Propionate (n-C3:0) [extracellular space] <-> Propionate (n-C3:0) [periplasm]
   Genes: ompF or phoE or ompN or ompC

249. Psicoselysine transporter via diffusion (extracellular) (PSCLYStex)
   Psicoselysine [extracellular space] <-> Psicoselysine [periplasm]
   Genes: ompN or ompF or ompC or phoE

250. Thymine transport via diffusion (extracellular to periplasm) (THYMtex)
   Thymine [extracellular space] <-> Thymine [periplasm]
   Genes: ompC or phoE or ompN or ompF

251. Minocycline transport via diffusion (extracellular to periplasm) (MINCYCtex)
   Minocycline [extracellular space] <-> Minocycline [periplasm]
   Genes: ompF or ompN or phoE or ompC

252. Doxorubicin transport via diffusion (extracellular to periplasm) (DOXRBCNtex)
   Doxorubicin [extracellular space] <-> Doxorubicin [periplasm]
   Genes: ompN or ompF or ompC or phoE

253. Chloramphenicol transport via diffusion (extracellular to periplasm) (CMtex)
   Chloramphenicol [extracellular space] <-> Chloramphenicol [periplasm]
   Genes: ompN or ompC or ompF or phoE

254. L-alanyl-L-glutamate transport via diffusion (extracellular to periplasm) (LALALGLUtex)
   L-alanine-L-glutamate [extracellular space] <-> L-alanine-L-glutamate [periplasm]
   Genes: ompF or ompN or phoE or ompC

255. 5-Methylthio-D-ribose transport via proton diffusion (extracellular to periplasm) (5MTRtex)
   5-Methylthio-D-ribose [extracellular space] <-> 5-Methylthio-D-ribose [periplasm]
   Genes: ompC or ompN or ompF or phoE

256. L-alanyl-D-glutamate transport via diffusion (extracellular to periplasm) (LALADGLUtex)
   L-alanine-D-glutamate [extracellular space] <-> L-alanine-D-glutamate [periplasm]
   Genes: phoE or ompC or ompN or ompF

257. 3-hydroxypropionate transport via diffusion (extracellular to periplasm) (3HPPtex)
   3-Hydroxypropanoate [extracellular space] <-> 3-Hydroxypropanoate [periplasm]
   Genes: ompC or ompN or ompF or phoE

258. Fusidic acid transport via diffusion (extracellular to periplasm) (FUSAtex)
   Fusidic acid [extracellular space] <-> Fusidic acid [periplasm]
   Genes: ompN or ompC or ompF or phoE

259. Quinate transport via diffusion (extracellular to periplasm) (QUIN2tex)
   Quinate [extracellular space] <-> Quinate [periplasm]
   Genes: phoE or ompC or ompN or ompF

260. Selenate transport via diffusion (extracellular to periplasm) (SELtex)
   Selenate [extracellular space] <-> Selenate [periplasm]
   Genes: ompC or ompN or ompF or phoE

261. Methanol transport via diffusion (extracellular to periplasm) (MEOHtex)
   Methanol [extracellular space] <-> Methanol [periplasm]
   Genes: ompC or ompF or ompN or phoE

262. Tetracycline transport via diffusion (extracellular to periplasm) (TTRCYCtex)
   Tetracycline [extracellular space] <-> Tetracycline [periplasm]
   Genes: ompN or ompF or phoE or ompC

263. Selenite transport via diffusion (extracellular to periplasm) (SLNTtex)
   Selenite [extracellular space] <-> Selenite [periplasm]
   Genes: ompC or ompN or ompF or phoE

264. D-tartrate transport via diffusion (extracellular to periplasm) (TARTRDtex)
   D-tartrate [extracellular space] <-> D-tartrate [periplasm]
   Genes: phoE or ompN or ompC or ompF

265. Biotin transport via diffusion (extracellular to periplasm) (BTNtex)
   Biotin [extracellular space] <-> Biotin [periplasm]
   Genes: phoE or ompC or ompN or ompF

266. Arbutin transport via diffusion (extracellular to periplasm) (ARBTtex)
   Arbutin [extracellular space] -> Arbutin [periplasm]
   Genes: ompN or ompC or ompF or phoE

267. Pyridoxal transport via diffusion (extracellular) (PYDXtex)
   Pyridoxal [extracellular space] <-> Pyridoxal [periplasm]
   Genes: ompN or ompC or ompF or phoE

268. Pyridoxine transport via diffusion (extracellular) (PYDXNtex)
   Pyridoxine [extracellular space] <-> Pyridoxine [periplasm]
   Genes: ompN or ompC or ompF or phoE

269. Pyridoxamine transport via diffusion (extracellular) (PYDAMtex)
   Pyridoxamine [extracellular space] <-> Pyridoxamine [periplasm]
   Genes: ompN or ompC or ompF or phoE

270. Chitobiose transport via diffusion (extracellular to periplasm) (CHTBStex)
   N,N'-diacetylchitobiose [extracellular space] <-> N,N'-diacetylchitobiose [periplasm]
   Genes: phoE or ompF or ompC or ompN or chiP

271. D-carnitine transport via diffusion (extracellular to periplasm) (CRNDtex)
   D-Carnitine [extracellular space] <-> D-Carnitine [periplasm]
   Genes: phoE or ompN or ompC or ompF

272. D-xylonate transport via diffusion (extracellular) (DXYLONtex)
   D-Xylonate [extracellular space] <-> D-Xylonate [periplasm]
   Genes: ompF or ompN or ompC

273. Pseudouridine transport via diffusion (extracellular to periplasm) (PSURItex)
   Pseudouridine [extracellular space] <-> Pseudouridine [periplasm]
   Genes: ompC or ompF or ompN or phoE

274. Uric acid transport (URATEtex)
   Urate [extracellular space] <-> Urate [periplasm]
   Genes: ompF or ompC or phoE or ompN

275. Fluoride transport via diffusion (Ftex)
   Fluoride [periplasm] <-> Fluoride [extracellular space]
   Genes: ompC or phoE or ompF or ompN

276. L cystine transport via diffusion extracellular to periplasm (CYSItex)
   L Cystine [extracellular space] <-> L Cystine [periplasm]
   Genes: ompN or ompF or phoE or ompC